Roseibacterium-elongatum (paromita98/RECONSTRUCTION-OF-GENOME-SCALE-METABOLIC-MODEL): L-arginine degradation VIII (arginine oxidase pathway)
Organism: Roseicyclus elongatus
3 reactions and 4 genes.

1. 2-oxo-5-Guanidinopentanoate carboxy-lyase (rxn02274_c0), EC 4.1.1.75
   H+ + 2-Oxo-5-guanidinopentanoate → CO2 + 4-Guanidinobutanal  (cytosol)

2. 4-Guanidinobutanal:NAD+ 1-oxidoreductase (rxn02273_c0), EC 1.2.1.54
   H2O + NAD + 4-Guanidinobutanal ⇌ 2 H+ + NADH + 4-Guanidinobutanoate  (cytosol)
   Genes: NZ_CP004372_1_2198513_2197098 or NZ_CP004372_1_561563_560139 or NZ_CP004372_1_776143_774692

3. 4-Guanidinobutanoate amidinohydrolase (rxn01462_c0), EC 3.5.3.7
   H2O + 4-Guanidinobutanoate → Urea + GABA  (cytosol)
   Genes: NZ_CP004372_1_2921639_2920692